# Metabolic pathways - Vibrio chaetopteri (part 4 of 8)
KEGG pathway vck01100
Organism: Vibrio chaetopteri (Prokaryotes > Bacteria > other Gammaproteobacteria > Vibrio)
Derived from the reference map by orthology, which does not show that the pathway is active here.

Fatty acid biosynthesis, initiation (module M00082, complete in this genome):
1. Acetyl-CoA <=> Malonyl-CoA. ATP + Acetyl-CoA + HCO3- <=> ADP + Orthophosphate + Malonyl-CoA (R00742, EC 6.4.1.2). Catalysed by acetyl-CoA carboxylase, biotin carboxylase subunit: accC (PG915_15910); acetyl-CoA carboxylase carboxyl transferase subunit alpha: accA (PG915_04330); acetyl-CoA carboxylase carboxyl transferase subunit beta: accD (PG915_05960); acetyl-CoA carboxylase biotin carboxyl carrier protein: accB (PG915_15905).
2. Malonyl-CoA <=> Malonyl-[acyl-carrier protein]. Malonyl-CoA + Acyl-carrier protein <=> CoA + Malonyl-[acyl-carrier protein] (R01626, EC 2.3.1.39). Catalysed by [acyl-carrier-protein] S-malonyltransferase: fabD (PG915_11365).
3. From the substrate of step 1: Acetyl-CoA <=> Acetyl-[acyl-carrier protein]. Reaction R01624. No gene is listed for this step.
4. Acetyl-[acyl-carrier protein] + Malonyl-[acyl-carrier protein] <=> Acetoacetyl-[acp]. Reaction R04355 (fabB, fabF), as in step 1 of module M00083.
- Alternative to steps 3-4: Acetyl-CoA + Malonyl-[acyl-carrier protein] <=> Acetoacetyl-[acp]. Acetyl-CoA + Malonyl-[acyl-carrier protein] <=> Acetoacetyl-[acp] + CoA + CO2 (R10707, EC 2.3.1.180). Catalysed by 3-oxoacyl-[acyl-carrier-protein] synthase III: PG915_08230, PG915_11370, PG915_23485.

dTDP-L-Rha biosynthesis, Glc-1P => dTDP-L-Rha (module M00793, complete in this genome):
1. D-Glucose 1-phosphate <=> dTDP-glucose. dTTP + D-Glucose 1-phosphate <=> Diphosphate + dTDP-glucose (R02328, EC 2.7.7.24). Catalysed by glucose-1-phosphate thymidylyltransferase: rfbA (PG915_02060).
2. dTDP-glucose <=> dTDP-4-oxo-6-deoxy-D-glucose. dTDP-glucose <=> dTDP-4-oxo-6-deoxy-D-glucose + H2O (R06513, EC 4.2.1.46). Catalysed by dTDP-glucose 4,6-dehydratase: rfbB (PG915_02110).
3. dTDP-4-oxo-6-deoxy-D-glucose <=> dTDP-4-dehydro-beta-L-rhamnose (R06514, EC 5.1.3.13). Catalysed by dTDP-4-dehydrorhamnose 3,5-epimerase: rfbC (PG915_02080).
4. dTDP-4-dehydro-beta-L-rhamnose <=> dTDP-L-rhamnose. dTDP-L-rhamnose + NADP+ <=> dTDP-4-dehydro-beta-L-rhamnose + NADPH + H+ (R02777, EC 1.1.1.133). Catalysed by dTDP-4-dehydrorhamnose reductase: rfbD (PG915_02065).

Glycogen biosynthesis, glucose-1P => glycogen/starch (module M00854, complete in this genome):
1. D-Glucose 1-phosphate <=> UDP-glucose. UTP + D-Glucose 1-phosphate <=> Diphosphate + UDP-glucose (R00289, EC 2.7.7.9). Catalysed by UTP--glucose-1-phosphate uridylyltransferase: galU (PG915_01990), galU (PG915_14120).
2. UDP-glucose <=> Amylose. Reaction R00292. No gene is listed for this step.
3. From the substrate of step 1: D-Glucose 1-phosphate <=> ADP-glucose. ATP + D-Glucose 1-phosphate <=> Diphosphate + ADP-glucose (R00948, EC 2.7.7.27). Catalysed by glucose-1-phosphate adenylyltransferase: glgC (PG915_06200), glgC (PG915_17720), glgC (PG915_21970).
4. ADP-glucose <=> Amylose. ADP-glucose + Amylose <=> ADP + Amylose (R02421, EC 2.4.1.21). Catalysed by starch synthase: glgA (PG915_06205).
5. Amylose <=> Starch (R02110, EC 2.4.1.18). Catalysed by 1,4-alpha-glucan branching enzyme: glgB (PG915_19050).

Guanine ribonucleotide degradation, GMP => Urate (module M00959, complete in this genome):
1. GMP <=> Guanosine. GMP + H2O <=> Guanosine + Orthophosphate (R01227, EC 3.1.3.5). Catalysed by 5'-nucleotidase: PG915_23365; 5'/3'-nucleotidase: surE; 5'-nucleotidase / UDP-sugar diphosphatase: ushA.
2. Guanosine <=> Guanine. Guanosine + Orthophosphate <=> Guanine + alpha-D-Ribose 1-phosphate (R02147, EC 2.4.2.1). Catalysed by purine-nucleoside phosphorylase: deoD; purine-nucleoside/S-methyl-5'-thioadenosine phosphorylase / adenosine deaminase: pgeF; purine/pyrimidine-nucleoside phosphorylase: PG915_16775, PG915_24240.
3. Guanine <=> Xanthine. Guanine + H2O <=> Xanthine + Ammonia (R01676, EC 3.5.4.3). Catalysed by guanine deaminase: guaD (PG915_20950).
4. Xanthine <=> Urate. Reaction R02103 (xdhA, xdhB), as in step 7 of module M00958.

Thiamine salvage pathway, HMP/HET => TMP (module M00899, complete in this genome):
1. 5-(2-Hydroxyethyl)-4-methylthiazole <=> 4-Methyl-5-(2-phosphooxyethyl)thiazole. ATP + 5-(2-Hydroxyethyl)-4-methylthiazole <=> ADP + 4-Methyl-5-(2-phosphooxyethyl)thiazole (R04448, EC 2.7.1.50). Catalysed by hydroxyethylthiazole kinase: thiM (PG915_20205).
2. New starting compound: 4-Amino-5-hydroxymethyl-2-methylpyrimidine <=> 4-Amino-2-methyl-5-(phosphooxymethyl)pyrimidine. ATP + 4-Amino-5-hydroxymethyl-2-methylpyrimidine <=> ADP + 4-Amino-2-methyl-5-(phosphooxymethyl)pyrimidine (R03471, EC 2.7.1.49). Catalysed by hydroxymethylpyrimidine/phosphomethylpyrimidine kinase: thiD.
3. 4-Amino-2-methyl-5-(phosphooxymethyl)pyrimidine <=> 4-Amino-5-hydroxymethyl-2-methylpyrimidine diphosphate. Reaction R04509 (thiD), as in step 7 of module M00127.
4. 4-Amino-5-hydroxymethyl-2-methylpyrimidine diphosphate + 4-Methyl-5-(2-phosphooxyethyl)thiazole <=> Thiamin monophosphate. 4-Amino-5-hydroxymethyl-2-methylpyrimidine diphosphate + 4-Methyl-5-(2-phosphooxyethyl)thiazole <=> Diphosphate + Thiamin monophosphate (R03223, EC 2.5.1.3). Catalysed by thiamine-phosphate pyrophosphorylase: PG915_01080, thiE.

Serine biosynthesis, glycerate-3P => serine (module M00020, complete in this genome):
1. 3-Phospho-D-glycerate <=> 3-Phosphonooxypyruvate. 3-Phospho-D-glycerate + NAD+ <=> 3-Phosphonooxypyruvate + NADH + H+ (R01513, EC 1.1.1.95). Catalysed by D-3-phosphoglycerate dehydrogenase / 2-oxoglutarate reductase: PG915_09625, serA (PG915_14480).
2. 3-Phosphonooxypyruvate <=> O-Phospho-L-serine. O-Phospho-L-serine + 2-Oxoglutarate <=> 3-Phosphonooxypyruvate + L-Glutamate (R04173, EC 2.6.1.52). Catalysed by phosphoserine aminotransferase: serC, PG915_09630.
3. O-Phospho-L-serine <=> L-Serine. O-Phospho-L-serine + H2O <=> L-Serine + Orthophosphate (R00582, EC 3.1.3.3). Catalysed by phosphoserine phosphatase: serB (PG915_13325).

Phenylalanine biosynthesis, chorismate => phenylpyruvate => phenylalanine (module M00024, complete in this genome):
1. Chorismate <=> Prephenate (R01715, EC 5.4.99.5). Catalysed by chorismate mutase / prephenate dehydratase: pheA (PG915_03550); chorismate mutase / prephenate dehydrogenase: tyrA (PG915_03515).
2. Prephenate <=> Phenylpyruvate. Prephenate <=> Phenylpyruvate + H2O + CO2 (R01373, EC 4.2.1.51, 4.2.1.91). Catalysed by cyclohexadienyl dehydratase: PG915_00850; chorismate mutase / prephenate dehydratase: pheA.
3. Phenylpyruvate <=> L-Phenylalanine. L-Phenylalanine + 2-Oxoglutarate <=> Phenylpyruvate + L-Glutamate (R00694, EC 2.6.1.57, 2.6.1.9). Catalysed by histidinol-phosphate aminotransferase: hisC; aromatic-amino-acid transaminase: PG915_07110, PG915_22495.

Proline biosynthesis, glutamate => proline (module M00015, complete in this genome):
1. L-Glutamate <=> L-Glutamyl 5-phosphate. ATP + L-Glutamate <=> ADP + L-Glutamyl 5-phosphate (R00239, EC 2.7.2.11). Catalysed by glutamate 5-kinase: proB (PG915_12455).
2. L-Glutamyl 5-phosphate <=> L-Glutamate 5-semialdehyde. L-Glutamate 5-semialdehyde + Orthophosphate + NADP+ <=> L-Glutamyl 5-phosphate + NADPH + H+ (R03313, EC 1.2.1.41). Catalysed by glutamate-5-semialdehyde dehydrogenase: PG915_12450.
3. L-Glutamate 5-semialdehyde <=> (S)-1-Pyrroline-5-carboxylate. L-Glutamate 5-semialdehyde <=> (S)-1-Pyrroline-5-carboxylate + H2O (R03314). Non-enzymatic.
4. (S)-1-Pyrroline-5-carboxylate <=> L-Proline. L-Proline + NADP+ <=> (S)-1-Pyrroline-5-carboxylate + NADPH + H+ (R01251, EC 1.5.1.2). Catalysed by pyrroline-5-carboxylate reductase: proC (PG915_02660).

Betaine biosynthesis, choline => betaine (module M00555, complete in this genome):
1. Choline <=> Betaine aldehyde. Choline + Acceptor <=> Betaine aldehyde + Reduced acceptor (R01025, EC 1.1.99.1). Catalysed by choline dehydrogenase: betA (PG915_16270).
2. Betaine aldehyde <=> Betaine. Betaine aldehyde + NAD+ + H2O <=> Betaine + NADH + 2 H+ (R02565, EC 1.2.1.8). Catalysed by betaine-aldehyde dehydrogenase: betB (PG915_16265). Alternatively: Betaine aldehyde + NADP+ + H2O <=> Betaine + NADPH + 2 H+ (R02566, EC 1.2.1.8). Catalysed by betaine-aldehyde dehydrogenase: betB.

Phosphatidylethanolamine (PE) biosynthesis, PA => PS => PE (module M00093, complete in this genome):
1. Phosphatidate <=> CDP-diacylglycerol. CTP + Phosphatidate <=> Diphosphate + CDP-diacylglycerol (R01799, EC 2.7.7.41). Catalysed by phosphatidate cytidylyltransferase: PG915_04275.
2. CDP-diacylglycerol <=> Phosphatidylserine. CDP-diacylglycerol + L-Serine <=> CMP + Phosphatidylserine (R01800, EC 2.7.8.8). Catalysed by CDP-diacylglycerol---serine O-phosphatidyltransferase: pssA (PG915_01495).
3. Phosphatidylserine <=> Phosphatidylethanolamine. Phosphatidylserine <=> Phosphatidylethanolamine + CO2 (R02055, EC 4.1.1.65). Catalysed by phosphatidylserine decarboxylase: asd (PG915_15590).

Arginine biosynthesis, ornithine => arginine (module M00844, complete in this genome):
1. Carbamoyl phosphate + L-Ornithine <=> L-Citrulline. Carbamoyl phosphate + L-Ornithine <=> Orthophosphate + L-Citrulline (R01398, EC 2.1.3.3). Catalysed by ornithine carbamoyltransferase: PG915_05250, argF (PG915_14705).
2. L-Citrulline + L-Aspartate <=> N-(L-Arginino)succinate. ATP + L-Citrulline + L-Aspartate <=> AMP + Diphosphate + N-(L-Arginino)succinate (R01954, EC 6.3.4.5). Catalysed by argininosuccinate synthase: PG915_02270.
3. N-(L-Arginino)succinate <=> L-Arginine + Fumarate. N-(L-Arginino)succinate <=> Fumarate + L-Arginine (R01086, EC 4.3.2.1). Catalysed by argininosuccinate lyase / amino-acid N-acetyltransferase: argH.

C10-C20 isoprenoid biosynthesis, bacteria (module M00364, complete in this genome):
1. Dimethylallyl diphosphate + Isopentenyl diphosphate <=> Geranyl diphosphate. Dimethylallyl diphosphate + Isopentenyl diphosphate <=> Diphosphate + Geranyl diphosphate (R01658, EC 2.5.1.1). Catalysed by farnesyl diphosphate synthase: ispA (PG915_12930).
2. Geranyl diphosphate + Isopentenyl diphosphate <=> trans,trans-Farnesyl diphosphate. Geranyl diphosphate + Isopentenyl diphosphate <=> Diphosphate + trans,trans-Farnesyl diphosphate (R02003, EC 2.5.1.10). Catalysed by farnesyl diphosphate synthase: ispA.
3. trans,trans-Farnesyl diphosphate + Isopentenyl diphosphate <=> Geranylgeranyl diphosphate. Reaction R02061. No gene is listed for this step.

Glutathione biosynthesis, glutamate => glutathione (module M00118, complete in this genome):
1. L-Glutamate <=> gamma-L-Glutamyl-L-cysteine. ATP + L-Glutamate + L-Cysteine <=> ADP + Orthophosphate + gamma-L-Glutamyl-L-cysteine (R00894, EC 6.3.2.2). Catalysed by glutamate---cysteine ligase: gshA (PG915_14580).
2. gamma-L-Glutamyl-L-cysteine <=> Glutathione. ATP + gamma-L-Glutamyl-L-cysteine + Glycine <=> ADP + Orthophosphate + Glutathione (R00497, EC 6.3.2.3). Catalysed by glutathione synthase: gshB (PG915_14560).

Phosphate acetyltransferase-acetate kinase pathway, acetyl-CoA => acetate (module M00579, complete in this genome):
1. Acetyl-CoA <=> Acetyl phosphate. Acetyl-CoA + Orthophosphate <=> CoA + Acetyl phosphate (R00230, EC 2.3.1.8). Catalysed by phosphate acetyltransferase: pta (PG915_05140).
2. Acetyl phosphate <=> Acetate. ATP + Acetate <=> ADP + Acetyl phosphate (R00315, EC 2.7.2.1). Catalysed by acetate kinase: PG915_05145, PG915_22325.

Glycogen degradation, glycogen => glucose-6P (module M00855, complete in this genome):
1. Starch <=> D-Glucose 1-phosphate. Starch + Orthophosphate <=> Amylose + D-Glucose 1-phosphate (R02111, EC 2.4.1.1). Catalysed by glycogen phosphorylase: PG915_19060; 4-alpha-glucanotransferase: malQ (PG915_19055); pullulanase: pulA (PG915_22295).
2. D-Glucose 1-phosphate <=> D-Glucose 6-phosphate (R08639, EC 5.4.2.2). Catalysed by phosphoglucomutase: pgm (PG915_13200).

Proline degradation, proline => glutamate (module M00970, complete in this genome):
1. L-Proline <=> (S)-1-Pyrroline-5-carboxylate. L-Proline + Quinone <=> (S)-1-Pyrroline-5-carboxylate + Hydroquinone (R01253, EC 1.5.5.2). Catalysed by RHH-type transcriptional regulator, proline utilization regulon repressor / proline dehydrogenase / delta 1-pyrroline-5-carboxylate dehydrogenase: putA (PG915_19530).
2. (S)-1-Pyrroline-5-carboxylate <=> L-Glutamate 5-semialdehyde. L-Glutamate 5-semialdehyde <=> (S)-1-Pyrroline-5-carboxylate + H2O (R03314). Non-enzymatic.
3. L-Glutamate 5-semialdehyde <=> L-Glutamate. L-Glutamate 5-semialdehyde + NADP+ + H2O <=> L-Glutamate + NADPH + H+ (R13148, EC 1.2.1.88). Catalysed by RHH-type transcriptional regulator, proline utilization regulon repressor / proline dehydrogenase / delta 1-pyrroline-5-carboxylate dehydrogenase: putA.

Reductive pentose phosphate cycle (Calvin cycle) (module M00165, partly present):
1. CO2 + D-Ribulose 1,5-bisphosphate <=> 3-Phospho-D-glycerate. Reaction R00024. No gene is listed for this step.
2. 3-Phospho-D-glycerate <=> 3-Phospho-D-glyceroyl phosphate. Reaction R01512 (PG915_14515), as in step 4 of module M00003.
3. 3-Phospho-D-glyceroyl phosphate <=> D-Glyceraldehyde 3-phosphate. Reaction R01061 (gap, PG915_07925), as in step 5 of module M00003.
4. D-Glyceraldehyde 3-phosphate <=> Glycerone phosphate. Reaction R01015 (tpiA), as in step 6 of module M00003.
5. D-Glyceraldehyde 3-phosphate + Glycerone phosphate <=> D-Fructose 1,6-bisphosphate. Reaction R01068 (fbaA), as in step 7 of module M00003.
6. D-Fructose 1,6-bisphosphate <=> D-Fructose 6-phosphate. Reaction R00762 (glpX, fbp), as in step 8 of module M00003.
7. D-Fructose 6-phosphate + D-Glyceraldehyde 3-phosphate <=> D-Erythrose 4-phosphate + D-Xylulose 5-phosphate. Reaction R01067 (tkt), as in step 1 of module M00007.
8. D-Erythrose 4-phosphate + Glycerone phosphate <=> Sedoheptulose 1,7-bisphosphate. Sedoheptulose 1,7-bisphosphate <=> Glycerone phosphate + D-Erythrose 4-phosphate (R01829, EC 4.1.2.13). Catalysed by fructose-bisphosphate aldolase, class II: fbaA.
9. From the product of step 7: D-Erythrose 4-phosphate + D-Fructose 6-phosphate <=> Sedoheptulose 7-phosphate + D-Glyceraldehyde 3-phosphate. Reaction R08575 (tal), as in step 2 of module M00007.
10. From the product of step 8: Sedoheptulose 1,7-bisphosphate <=> Sedoheptulose 7-phosphate. Reaction R01845. No gene is listed for this step.
11. Sedoheptulose 7-phosphate + D-Glyceraldehyde 3-phosphate <=> D-Ribose 5-phosphate + D-Xylulose 5-phosphate. Reaction R01641 (tkt), as in step 3 of module M00007.
12. D-Ribose 5-phosphate <=> D-Ribulose 5-phosphate. Reaction R01056 (rpiA), as in step 5 of module M00007.
13. From the product of step 11: D-Xylulose 5-phosphate <=> D-Ribulose 5-phosphate. Reaction R01529 (rpe), as in step 4 of module M00007.
14. D-Ribulose 5-phosphate <=> D-Ribulose 1,5-bisphosphate. ATP + D-Ribulose 5-phosphate <=> ADP + D-Ribulose 1,5-bisphosphate (R01523, EC 2.7.1.19). Catalysed by phosphoribulokinase: PG915_02405.

Tetrahydrofolate biosynthesis, GTP => THF (module M00126, partly present):
1. GTP <=> Formamidopyrimidine nucleoside triphosphate. GTP + H2O <=> Formamidopyrimidine nucleoside triphosphate (R00428, EC 3.5.4.16). Catalysed by GTP cyclohydrolase IA: folE (PG915_16410).
2. Formamidopyrimidine nucleoside triphosphate <=> 2,5-Diaminopyrimidine nucleoside triphosphate. Formamidopyrimidine nucleoside triphosphate + H2O <=> 2,5-Diaminopyrimidine nucleoside triphosphate + Formate (R05046, EC 3.5.4.16). Catalysed by GTP cyclohydrolase IA: folE.
3. 2,5-Diaminopyrimidine nucleoside triphosphate <=> 2,5-Diamino-6-(5'-triphosphoryl-3',4'-trihydroxy-2'-oxopentyl)-amino-4-oxopyrimidine (R05048, EC 3.5.4.16). Catalysed by GTP cyclohydrolase IA: folE.
4. 2,5-Diamino-6-(5'-triphosphoryl-3',4'-trihydroxy-2'-oxopentyl)-amino-4-oxopyrimidine <=> 7,8-Dihydroneopterin 3'-triphosphate. 7,8-Dihydroneopterin 3'-triphosphate + H2O <=> 2,5-Diamino-6-(5'-triphosphoryl-3',4'-trihydroxy-2'-oxopentyl)-amino-4-oxopyrimidine (R04639, EC 3.5.4.16). Catalysed by GTP cyclohydrolase IA: folE.
5. 7,8-Dihydroneopterin 3'-triphosphate <=> Dihydroneopterin phosphate. Reaction R04638. No gene is listed for this step.
6. Dihydroneopterin phosphate <=> 7,8-Dihydroneopterin. Reaction R04621. No gene is listed for this step.
7. 7,8-Dihydroneopterin <=> 6-(Hydroxymethyl)-7,8-dihydropterin. 7,8-Dihydroneopterin <=> Glycolaldehyde + 6-(Hydroxymethyl)-7,8-dihydropterin (R03504, EC 4.1.2.25). Catalysed by 7,8-dihydroneopterin aldolase/epimerase/oxygenase: folB (PG915_14160).
8. 6-(Hydroxymethyl)-7,8-dihydropterin <=> 6-Hydroxymethyl-7,8-dihydropterin diphosphate. ATP + 6-(Hydroxymethyl)-7,8-dihydropterin <=> AMP + 6-Hydroxymethyl-7,8-dihydropterin diphosphate (R03503, EC 2.7.6.3). Catalysed by 2-amino-4-hydroxy-6-hydroxymethyldihydropteridine diphosphokinase: folK (PG915_03130), folK (PG915_14155).
9. From the product of step 7: 6-(Hydroxymethyl)-7,8-dihydropterin <=> Dihydropteroate. 6-(Hydroxymethyl)-7,8-dihydropterin + 4-Aminobenzoate <=> Dihydropteroate + H2O (R03066, EC 2.5.1.15). Catalysed by dihydropteroate synthase: folP (PG915_13525).
10. From the product of step 8: 6-Hydroxymethyl-7,8-dihydropterin diphosphate <=> Dihydropteroate. 6-Hydroxymethyl-7,8-dihydropterin diphosphate + 4-Aminobenzoate <=> Diphosphate + Dihydropteroate (R03067, EC 2.5.1.15). Catalysed by dihydropteroate synthase: folP.
11. Dihydropteroate <=> Dihydrofolate. ATP + Dihydropteroate + L-Glutamate <=> ADP + Orthophosphate + Dihydrofolate (R02237, EC 6.3.2.12, 6.3.2.17). Catalysed by dihydrofolate synthase / folylpolyglutamate synthase: folC (PG915_05965).
12. Dihydrofolate <=> Tetrahydrofolate. Tetrahydrofolate + NAD+ <=> Dihydrofolate + NADH + H+ (R00936, EC 1.5.1.3). Catalysed by dihydrofolate reductase: folA (PG915_13930). Alternatively: Tetrahydrofolate + NADP+ <=> Dihydrofolate + NADPH + H+ (R00939, EC 1.5.1.3). Catalysed by dihydrofolate reductase: folA.

Pentose phosphate pathway (Pentose phosphate cycle) (module M00004, partly present):
1. beta-D-Glucose 6-phosphate <=> D-Glucono-1,5-lactone 6-phosphate. beta-D-Glucose 6-phosphate + NADP+ <=> D-Glucono-1,5-lactone 6-phosphate + NADPH + H+ (R02736, EC 1.1.1.363, 1.1.1.49). Catalysed by glucose-6-phosphate 1-dehydrogenase: zwf (PG915_10260). Alternatively: beta-D-Glucose 6-phosphate + NAD+ <=> D-Glucono-1,5-lactone 6-phosphate + NADH + H+ (R10907, EC 1.1.1.363). Catalysed by glucose-6-phosphate 1-dehydrogenase: zwf.
2. D-Glucono-1,5-lactone 6-phosphate <=> 6-Phospho-D-gluconate. Reaction R02035. No gene is listed for this step.
3. 6-Phospho-D-gluconate <=> D-Ribulose 5-phosphate. 6-Phospho-D-gluconate + NADP+ <=> D-Ribulose 5-phosphate + CO2 + NADPH + H+ (R01528, EC 1.1.1.44). Catalysed by 6-phosphogluconate dehydrogenase: gnd (PG915_10255). Alternatively: 6-Phospho-D-gluconate + NAD+ <=> D-Ribulose 5-phosphate + CO2 + NADH + H+ (R10221, EC 1.1.1.343). Catalysed by 6-phosphogluconate dehydrogenase: gnd.
4. D-Ribulose 5-phosphate <=> D-Xylulose 5-phosphate. Reaction R01529 (rpe), as in step 4 of module M00007.
5. From the product of step 3: D-Ribulose 5-phosphate <=> D-Ribose 5-phosphate. Reaction R01056 (rpiA), as in step 5 of module M00007.
6. D-Ribose 5-phosphate + D-Xylulose 5-phosphate <=> Sedoheptulose 7-phosphate + D-Glyceraldehyde 3-phosphate. Reaction R01641 (tkt), as in step 3 of module M00007.
7. Sedoheptulose 7-phosphate + D-Glyceraldehyde 3-phosphate <=> D-Erythrose 4-phosphate + D-Fructose 6-phosphate. Reaction R08575 (tal), as in step 2 of module M00007.
8. D-Erythrose 4-phosphate + D-Xylulose 5-phosphate <=> D-Fructose 6-phosphate + D-Glyceraldehyde 3-phosphate. Reaction R01067 (tkt), as in step 1 of module M00007.
9. D-Fructose 6-phosphate <=> alpha-D-Glucose 6-phosphate. alpha-D-Glucose 6-phosphate <=> D-Fructose 6-phosphate (R13199, EC 5.3.1.9). Catalysed by glucose-6-phosphate isomerase: pgi (PG915_02500); glucose-6-phosphate isomerase, archaeal: PG915_18200.
10. alpha-D-Glucose 6-phosphate <=> beta-D-Glucose 6-phosphate (R02739, EC 5.1.3.15, 5.3.1.9). Catalysed by glucose-6-phosphate 1-epimerase: PG915_06055; glucose-6-phosphate isomerase: pgi; glucose-6-phosphate isomerase, archaeal: PG915_18200.

Leucine degradation, leucine => acetoacetate + acetyl-CoA (module M00036, partly present):
1. L-Leucine <=> 4-Methyl-2-oxopentanoate. L-Leucine + 2-Oxoglutarate <=> 4-Methyl-2-oxopentanoate + L-Glutamate (R01090, EC 2.6.1.42). Catalysed by branched-chain amino acid aminotransferase: PG915_00875.
2. 4-Methyl-2-oxopentanoate + Enzyme N6-(lipoyl)lysine => [Dihydrolipoyllysine-residue (2-methylpropanoyl)transferase] S-(3-methylbutanoyl)dihydrolipoyllysine. 4-Methyl-2-oxopentanoate + Thiamin diphosphate <=> 3-Methyl-1-hydroxybutyl-ThPP + CO2 (R07601, EC 1.2.4.4). Catalysed by 2-oxoisovalerate dehydrogenase E1 component subunit alpha: pdhA (PG915_22555); 2-oxoisovalerate dehydrogenase E1 component subunit beta: PG915_22550. Then: 3-Methyl-1-hydroxybutyl-ThPP + Enzyme N6-(lipoyl)lysine <=> [Dihydrolipoyllysine-residue (2-methylpropanoyl)transferase] S-(3-methylbutanoyl)dihydrolipoyllysine + Thiamin diphosphate (R07602, EC 1.2.4.4). Catalysed by 2-oxoisovalerate dehydrogenase E1 component subunit alpha: pdhA; 2-oxoisovalerate dehydrogenase E1 component subunit beta: PG915_22550.
3. [Dihydrolipoyllysine-residue (2-methylpropanoyl)transferase] S-(3-methylbutanoyl)dihydrolipoyllysine <=> 3-Methylbutanoyl-CoA + Enzyme N6-(dihydrolipoyl)lysine. 3-Methylbutanoyl-CoA + Enzyme N6-(dihydrolipoyl)lysine <=> CoA + [Dihydrolipoyllysine-residue (2-methylpropanoyl)transferase] S-(3-methylbutanoyl)dihydrolipoyllysine (R04097, EC 2.3.1.168). Catalysed by 2-oxoisovalerate dehydrogenase E2 component (dihydrolipoyl transacylase): PG915_22545.
4. Enzyme N6-(dihydrolipoyl)lysine <=> Enzyme N6-(lipoyl)lysine. Reaction R07618 (lpdA), as in step 6 of module M00009.
5. From the product of step 3: 3-Methylbutanoyl-CoA <=> 3-Methylcrotonyl-CoA. 3-Methylbutanoyl-CoA + FAD <=> 3-Methylcrotonyl-CoA + FADH2 (R04095, EC 1.3.8.4). Catalysed by isovaleryl-CoA dehydrogenase: PG915_22380.
6. 3-Methylcrotonyl-CoA <=> 3-Methylglutaconyl-CoA. ATP + 3-Methylcrotonyl-CoA + HCO3- <=> ADP + Orthophosphate + 3-Methylglutaconyl-CoA (R04138, EC 6.4.1.4). Catalysed by 3-methylcrotonyl-CoA carboxylase beta subunit: PG915_22375.
7. 3-Methylglutaconyl-CoA <=> (S)-3-Hydroxy-3-methylglutaryl-CoA. (S)-3-Hydroxy-3-methylglutaryl-CoA <=> 3-Methylglutaconyl-CoA + H2O (R02085, EC 4.2.1.18). Catalysed by methylglutaconyl-CoA hydratase: PG915_22370.
8. (S)-3-Hydroxy-3-methylglutaryl-CoA <=> Acetoacetate. (S)-3-Hydroxy-3-methylglutaryl-CoA <=> Acetyl-CoA + Acetoacetate (R01360, EC 4.1.3.4). Catalysed by hydroxymethylglutaryl-CoA lyase: PG915_22365.

Glycolysis (Embden-Meyerhof pathway), glucose => pyruvate (module M00001, partly present):
1. alpha-D-Glucose <=> alpha-D-Glucose 6-phosphate. Reaction R01786 or R02189 or R09085. No gene is listed for this step.
2. alpha-D-Glucose 6-phosphate <=> D-Fructose 6-phosphate. Reaction R13199 (pgi, PG915_18200), as in step 9 of module M00004.
3. D-Fructose 6-phosphate <=> D-Fructose 1,6-bisphosphate. ATP + D-Fructose 6-phosphate <=> ADP + D-Fructose 1,6-bisphosphate (R00756, EC 2.7.1.11). Catalysed by 6-phosphofructokinase 1: pfkA (PG915_15750).
4. D-Fructose 1,6-bisphosphate <=> Glycerone phosphate + D-Glyceraldehyde 3-phosphate. Reaction R01068 (fbaA), as in step 7 of module M00003.
5. Glycerone phosphate <=> D-Glyceraldehyde 3-phosphate. Reaction R01015 (tpiA), as in step 6 of module M00003.
6. D-Glyceraldehyde 3-phosphate <=> 3-Phospho-D-glyceroyl phosphate. Reaction R01061 (gap, PG915_07925), as in step 5 of module M00003.
7. 3-Phospho-D-glyceroyl phosphate <=> 3-Phospho-D-glycerate. Reaction R01512 (PG915_14515), as in step 4 of module M00003.
8. 3-Phospho-D-glycerate <=> 2-Phospho-D-glycerate. Reaction R01518 (gpmM), as in step 3 of module M00003.
9. 2-Phospho-D-glycerate <=> Phosphoenolpyruvate. Reaction R00658 (eno), as in step 2 of module M00003.
10. Phosphoenolpyruvate <=> Pyruvate. ATP + Pyruvate <=> ADP + Phosphoenolpyruvate (R00200, EC 2.7.1.40). Catalysed by pyruvate kinase: pykF (PG915_02985).

Reductive citrate cycle (Arnon-Buchanan cycle) (module M00173, partly present):
1. Acetyl-CoA <=> Pyruvate. Reaction R01196 or R10866. No gene is listed for this step.
2. Pyruvate <=> Phosphoenolpyruvate. ATP + Pyruvate + H2O <=> AMP + Phosphoenolpyruvate + Orthophosphate (R00199, EC 2.7.9.2). Catalysed by pyruvate, water dikinase: ppsA (PG915_08215), PG915_08555.
3. Phosphoenolpyruvate <=> Oxaloacetate. Orthophosphate + Oxaloacetate <=> H2O + Phosphoenolpyruvate + CO2 (R00345, EC 4.1.1.31). Catalysed by phosphoenolpyruvate carboxylase: ppc (PG915_02250).
4. Oxaloacetate <=> (S)-Malate. Reaction R00342 (mdh), as in step 10 of module M00009.
5. (S)-Malate <=> Fumarate. Reaction R01082 (PG915_07200), as in step 9 of module M00009.
6. Fumarate <=> Succinate. Reaction R02164 (sdhA, PG915_04385, sdhC, sdhD, frdA, PG915_15615, frdC, frdD), as in step 8 of module M00009.
7. Succinate <=> Succinyl-CoA. Reaction R00405 (sucD, sucC), as in step 7 of module M00009.
8. Succinyl-CoA <=> 2-Oxoglutarate. Reaction R01197. No gene is listed for this step.
9. 2-Oxoglutarate <=> Isocitrate. Reaction R00267 (PG915_11245), as in step 3 of module M00009.
10. Isocitrate <=> cis-Aconitate. Reaction R01900 (acnB), as in step 2 of module M00009.
11. cis-Aconitate <=> Citrate. Reaction R01325 (acnB), as in step 2 of module M00009.
12. Citrate <=> (3S)-Citryl-CoA. Reaction R01322. No gene is listed for this step.
13. (3S)-Citryl-CoA <=> Oxaloacetate + Acetyl-CoA. Reaction R00354. No gene is listed for this step.

Pimeloyl-ACP biosynthesis, BioC-BioH pathway, malonyl-ACP => pimeloyl-ACP (module M00572, partly present):
1. Malonyl-[acyl-carrier protein] <=> Malonyl-[acp] methyl ester. S-Adenosyl-L-methionine + Malonyl-[acyl-carrier protein] <=> S-Adenosyl-L-homocysteine + Malonyl-[acp] methyl ester (R09543, EC 2.1.1.197). Catalysed by malonyl-CoA O-methyltransferase: bioC (PG915_06190).
2. Malonyl-[acp] methyl ester <=> 3-Ketoglutaryl-[acp] methyl ester. Malonyl-[acp] methyl ester + Malonyl-[acyl-carrier protein] <=> 3-Ketoglutaryl-[acp] methyl ester + CO2 + Acyl-carrier protein (R10115, EC 2.3.1.179, 2.3.1.41). Catalysed by 3-oxoacyl-[acyl-carrier-protein] synthase I: fabB; 3-oxoacyl-[acyl-carrier-protein] synthase II: fabF.
3. 3-Ketoglutaryl-[acp] methyl ester <=> 3-Hydroxyglutaryl-[acp] methyl ester. 3-Ketoglutaryl-[acp] methyl ester + NADPH + H+ <=> 3-Hydroxyglutaryl-[acp] methyl ester + NADP+ (R10116, EC 1.1.1.100). Catalysed by 3-oxoacyl-[acyl-carrier protein] reductase: fabG, PG915_22420.
4. 3-Hydroxyglutaryl-[acp] methyl ester <=> Enoylglutaryl-[acp] methyl ester. 3-Hydroxyglutaryl-[acp] methyl ester <=> Enoylglutaryl-[acp] methyl ester + H2O (R10117, EC 4.2.1.59). Catalysed by 3-hydroxyacyl-[acyl-carrier-protein] dehydratase: fabZ.
5. Enoylglutaryl-[acp] methyl ester <=> Glutaryl-[acp] methyl ester. Reaction R10118. No gene is listed for this step.
6. Glutaryl-[acp] methyl ester <=> 3-Ketopimeloyl-[acp] methyl ester. Glutaryl-[acp] methyl ester + Malonyl-[acyl-carrier protein] <=> 3-Ketopimeloyl-[acp] methyl ester + CO2 + Acyl-carrier protein (R10119, EC 2.3.1.179, 2.3.1.41). Catalysed by 3-oxoacyl-[acyl-carrier-protein] synthase I: fabB; 3-oxoacyl-[acyl-carrier-protein] synthase II: fabF.
7. 3-Ketopimeloyl-[acp] methyl ester <=> 3-Hydroxypimeloyl-[acp] methyl ester. 3-Ketopimeloyl-[acp] methyl ester + NADPH + H+ <=> 3-Hydroxypimeloyl-[acp] methyl ester + NADP+ (R10120, EC 1.1.1.100). Catalysed by 3-oxoacyl-[acyl-carrier protein] reductase: fabG, PG915_22420.
8. 3-Hydroxypimeloyl-[acp] methyl ester <=> Enoylpimeloyl-[acp] methyl ester. 3-Hydroxypimeloyl-[acp] methyl ester <=> Enoylpimeloyl-[acp] methyl ester + H2O (R10121, EC 4.2.1.59). Catalysed by 3-hydroxyacyl-[acyl-carrier-protein] dehydratase: fabZ.
9. Enoylpimeloyl-[acp] methyl ester <=> Pimeloyl-[acyl-carrier protein] methyl ester. Reaction R10122. No gene is listed for this step.
10. Pimeloyl-[acyl-carrier protein] methyl ester <=> Pimeloyl-[acyl-carrier protein]. Pimeloyl-[acyl-carrier protein] methyl ester + H2O <=> Pimeloyl-[acyl-carrier protein] + Methanol (R09725, EC 3.1.1.85). Catalysed by pimeloyl-[acyl-carrier protein] methyl ester esterase: bioH (PG915_15985).

Siroheme biosynthesis, glutamyl-tRNA => siroheme (module M00846, partly present):
1. L-Glutamyl-tRNA(Glu) <=> (S)-4-Amino-5-oxopentanoate. Reaction R04109 (hemA), as in step 2 of module M00121.
2. (S)-4-Amino-5-oxopentanoate <=> 5-Aminolevulinate. Reaction R02272 (hemL, PG915_22485), as in step 3 of module M00121.
3. 5-Aminolevulinate <=> Porphobilinogen. Reaction R00036 (hemB), as in step 4 of module M00121.
4. Porphobilinogen <=> Hydroxymethylbilane. Reaction R00084 (hemC), as in step 5 of module M00121.
5. Hydroxymethylbilane <=> Uroporphyrinogen III. Reaction R03165 (PG915_01265), as in step 6 of module M00121.
6. Uroporphyrinogen III <=> Precorrin 2. 2 S-Adenosyl-L-methionine + Uroporphyrinogen III <=> 2 S-Adenosyl-L-homocysteine + Precorrin 2 (R03194, EC 2.1.1.107). Catalysed by uroporphyrin-III C-methyltransferase: cobA (PG915_08100), cobA (PG915_11560), cobA (PG915_15210); uroporphyrin-III C-methyltransferase: PG915_01260.
7. Precorrin 2 <=> Sirohydrochlorin. Precorrin 2 + NAD+ <=> Sirohydrochlorin + NADH + H+ (R03947, EC 1.3.1.76). Catalysed by precorrin-2 dehydrogenase: PG915_08540.
8. Sirohydrochlorin <=> Siroheme. Reaction R02864. No gene is listed for this step.

PreQ1 biosynthesis, GTP => 7-Aminomethyl-7-deazaguanine (module M00988, partly present):
1. GTP <=> Formamidopyrimidine nucleoside triphosphate. Reaction R00428 (folE), as in step 1 of module M00126.
2. Formamidopyrimidine nucleoside triphosphate <=> 2,5-Diaminopyrimidine nucleoside triphosphate. Reaction R05046 (folE), as in step 2 of module M00126.
3. 2,5-Diaminopyrimidine nucleoside triphosphate <=> 2,5-Diamino-6-(5'-triphosphoryl-3',4'-trihydroxy-2'-oxopentyl)-amino-4-oxopyrimidine. Reaction R05048 (folE), as in step 3 of module M00126.
4. 2,5-Diamino-6-(5'-triphosphoryl-3',4'-trihydroxy-2'-oxopentyl)-amino-4-oxopyrimidine <=> 7,8-Dihydroneopterin 3'-triphosphate. Reaction R04639 (folE), as in step 4 of module M00126.
5. 7,8-Dihydroneopterin 3'-triphosphate <=> 6-Carboxy-5,6,7,8-tetrahydropterin. Reaction R09959. No gene is listed for this step.
6. 6-Carboxy-5,6,7,8-tetrahydropterin <=> 7-Carboxy-7-carbaguanine. 6-Carboxy-5,6,7,8-tetrahydropterin <=> 7-Carboxy-7-carbaguanine + Ammonia (R10002, EC 4.3.99.3). Catalysed by 7-carboxy-7-deazaguanine synthase: queE (PG915_08475).
7. 7-Carboxy-7-carbaguanine <=> 7-Cyano-7-carbaguanine. 2 ATP + Ammonia + 7-Carboxy-7-carbaguanine <=> 2 AMP + 2 Diphosphate + 7-Cyano-7-carbaguanine (R09978, EC 6.3.4.20). Catalysed by 7-cyano-7-deazaguanine synthase: queC (PG915_08480).
8. 7-Cyano-7-carbaguanine <=> 7-Aminomethyl-7-carbaguanine. 7-Aminomethyl-7-carbaguanine + 2 NADP+ <=> 7-Cyano-7-carbaguanine + 2 NADPH + 2 H+ (R07605, EC 1.7.1.13). Catalysed by 7-cyano-7-deazaguanine reductase: queF (PG915_13155).

Formaldehyde assimilation, serine pathway (module M00346, partly present):
1. Glycine <=> L-Serine. Reaction R00945 (glyA, PG915_21565), as in step 1 of module M00140.
2. L-Serine <=> Hydroxypyruvate. Reaction R00588. No gene is listed for this step.
3. Hydroxypyruvate <=> D-Glycerate. D-Glycerate + NAD+ <=> Hydroxypyruvate + NADH + H+ (R01388, EC 1.1.1.29). Catalysed by glycerate dehydrogenase: PG915_13995.
4. D-Glycerate <=> 2-Phospho-D-glycerate. D-Glycerate + ATP <=> 2-Phospho-D-glycerate + ADP (R08572, EC 2.7.1.165). Catalysed by glycerate 2-kinase: PG915_14310.
5. 2-Phospho-D-glycerate <=> Phosphoenolpyruvate. Reaction R00658 (eno), as in step 2 of module M00003.
6. Phosphoenolpyruvate <=> Oxaloacetate. Reaction R00345 (ppc), as in step 3 of module M00173.
7. Oxaloacetate <=> (S)-Malate. Reaction R00342 (mdh), as in step 10 of module M00009.
8. (S)-Malate <=> L-Malyl-CoA. Reaction R01256. No gene is listed for this step.
9. L-Malyl-CoA <=> Glyoxylate. Reaction R00473. No gene is listed for this step.
10. Glyoxylate <=> Glycine. Reaction R00588. No gene is listed for this step.

Pantothenate biosynthesis, valine/L-aspartate => pantothenate (module M00119, partly present):
1. L-Valine <=> 3-Methyl-2-oxobutanoic acid. Reaction R01214 (PG915_00875), as in step 5 of module M00019.
2. 3-Methyl-2-oxobutanoic acid <=> 2-Dehydropantoate. 5,10-Methylenetetrahydrofolate + 3-Methyl-2-oxobutanoic acid + H2O <=> Tetrahydrofolate + 2-Dehydropantoate (R01226, EC 2.1.2.11). Catalysed by 3-methyl-2-oxobutanoate hydroxymethyltransferase: panB (PG915_03125).
3. 2-Dehydropantoate <=> (R)-Pantoate. (R)-Pantoate + NADP+ <=> 2-Dehydropantoate + NADPH + H+ (R02472, EC 1.1.1.169). Catalysed by 2-dehydropantoate 2-reductase: PG915_09680, PG915_12610.
4. New starting compound: L-Aspartate <=> beta-Alanine. L-Aspartate <=> beta-Alanine + CO2 (R00489, EC 4.1.1.11). Catalysed by aspartate 1-decarboxylase: panP (PG915_07690).
5. (R)-Pantoate + beta-Alanine <=> Pantothenate. ATP + (R)-Pantoate + beta-Alanine <=> AMP + Diphosphate + Pantothenate (R02473, EC 6.3.2.1). Catalysed by pantoate--beta-alanine ligase: panC (PG915_03120).

Pyrimidine deoxyribonucleotide biosynthesis, UDP => dTTP (module M00938, partly present):
1. UDP <=> dUDP. Reaction R02018 (nrdA, nrdB), as in step 7 of module M00053.
2. dUDP <=> dUTP. Reaction R02331 (ndk), as in step 8 of module M00053.
3. dUTP <=> dUMP. Reaction R02100. No gene is listed for this step.
4. dUMP <=> dTMP. dUMP + 5,10-Methylenetetrahydrofolate <=> Dihydrofolate + dTMP (R02101, EC 2.1.1.45). Catalysed by thymidylate synthase: PG915_13630.
5. dTMP <=> dTDP. ATP + dTMP <=> ADP + dTDP (R02094, EC 2.7.4.9). Catalysed by dTMP kinase: tmk (PG915_11335).
6. dTDP <=> dTTP. ATP + dTDP <=> ADP + dTTP (R02093, EC 2.7.4.6). Catalysed by nucleoside-diphosphate kinase: ndk.

GABA biosynthesis, prokaryotes, putrescine => GABA (module M00136, partly present):
1. Putrescine <=> gamma-L-Glutamylputrescine. ATP + L-Glutamate + Putrescine <=> ADP + Orthophosphate + gamma-L-Glutamylputrescine (R07414, EC 6.3.1.11). Catalysed by gamma-glutamylputrescine synthase: PG915_18030.
